Cardiolipin Biosynthesis CL(13:0/14:0/16:0/i-22:0) (SMP0225563)

Organism: Homo sapiens
Category: Metabolite Pathway / Metabolic

Reactions among these elements:
1. Dihydroxyacetone phosphate + NADH => Glycerol 3-phosphate + NAD; catalysed by Glycerol-3-phosphate dehydrogenase [NAD(+)], cytoplasmic (GPD1)

Proteins:
Glycerol-3-phosphate dehydrogenase [NAD(+)], cytoplasmic (GPD1, P21695); 1-Acyl-sn-glycerol-3-phosphate acyltransferase epsilon (AGPAT5, Q9NUQ2); Phosphatidate cytidylyltransferase 2 (CDS2, O95674); CDP-diacylglycerol--glycerol-3-phosphate 3-phosphatidyltransferase, mitochondrial (PGS1, Q32NB8); Phosphatidylglycerophosphatase and protein-tyrosine phosphatase 1 (PTPMT1, Q8WUK0); Cardiolipin synthase (CRLS1, Q9UJA2); Glycerol-3-phosphate acyltransferase

Genes in the diagram:
GPAM

Metabolites:
Coenzyme A; Cytidine monophosphate; Cytidine triphosphate; Dihydroxyacetone phosphate; Glycerol 3-phosphate; Hydrogen Ion; NAD; NADH; PG(16:0/16:0); Phosphate; Pyrophosphate; Tetradecanoyl-CoA ; Tridecanoyl-CoA; Water

Summary:
Cardiolipin (CL) is an important component of the inner mitochondrial membrane where it constitutes about 20% of the total lipid composition. It is essential for the optimal function of numerous enzymes that are involved in mitochondrial energy metabolism (Wikipedia). Cardiolipin biosynthesis occurs mainly in the mitochondria, but there also exists an alternative synthesis route for CDP-diacylglycerol that takes place in the endoplasmic reticulum. This second route may supplement this pathway. All membrane-localized enzymes are coloured dark green in the image. First, dihydroxyacetone phosphate (or glycerone phosphate) from glycolysis is used by the cytosolic enzyme glycerol-3-phosphate dehydrogenase [NAD(+)] to synthesize sn-glycerol 3-phosphate. Second, the mitochondrial outer membrane enzyme glycerol-3-phosphate acyltransferase esterifies an acyl-group to the sn-1 position of sn-glycerol 3-phosphate to form 1-acyl-sn-glycerol 3-phosphate (lysophosphatidic acid or LPA). Third, the enzyme 1-acyl-sn-glycerol-3-phosphate acyltransferase converts LPA into phosphatidic acid (PA or 1,2-diacyl-sn-glycerol 3-phosphate) by esterifying an acyl-group to the sn-2 position of the glycerol backbone. PA is then transferred to the inner mitochondrial membrane to continue cardiolipin synthesis. Fourth, magnesium-dependent phosphatidate cytidylyltransferase catalyzes the conversion of PA into CDP-diacylglycerol. Fifth, CDP-diacylglycerol--glycerol-3-phosphate 3-phosphatidyltransferase synthesizes phosphatidylglycerophosphate (PGP). Sixth, phosphatidylglycerophosphatase and protein-tyrosine phosphatase dephosphorylates PGP to form phosphatidylglycerol (PG). Last, cardiolipin synthase catalyzes the synthesis of cardiolipin by transferring a phosphatidyl group from a second CDP-diacylglycerol to PG. It requires a divalent metal cation cofactor.

References:
PMID 16678169, PMID 21173190, PMID 22409430, PMID 16460752, PMID 24549054, PMID 7772607, PMID 14702039, PMID 17974005